One subsystem of MEint1953Balanced (celawson87/reverseEcology), a genome-scale metabolic model of an organism or community that the file does not name: 4 reactions and 3 genes.

1. 1D-myo-Inositol 3-phosphate phosphahydrolase, EC 3.1.3.25
   H2O + Inositol 3-phosphate -> H+ + Phosphate + L-Inositol  (cytoplasm)
   Genes: kb|g.236103.CDS.1583 or kb|g.236103.CDS.1002

2. myo-Inositol 4-phosphate phosphahydrolase, EC 3.1.3.25
   H2O + Inositol 4-phosphate -> H+ + Phosphate + L-Inositol  (cytoplasm)
   Genes: kb|g.236103.CDS.1583 or kb|g.236103.CDS.1002

3. myo-Inositol 1-phosphate phosphahydrolase, EC 3.1.3.25
   H2O + Inositol 1-phosphate -> H+ + Phosphate + L-Inositol  (cytoplasm)
   Genes: kb|g.236103.CDS.1583 or kb|g.236103.CDS.1002

4. 1L-myo-Inositol-1-phosphate lyase (isomerizing), EC 5.5.1.4
   Inositol 1-phosphate <-> D-glucose-6-phosphate  (cytoplasm)
   Genes: kb|g.236103.CDS.821

Genes: kb|g.236103.CDS.1583, kb|g.236103.CDS.1002, kb|g.236103.CDS.821

Subsystem: Di-Inositol-Phosphate biosynthesis